One subsystem of 295405.11 (emmamglass/PATHGENN), a genome-scale metabolic model of Bacteroides fragilis YCH46: 5 reactions and 14 genes.
The model file names no subsystems; reactions are grouped by the subsystem or pathway that their identifiers have in BiGG, VMH, KEGG or MetaCyc, so a group may be only a fragment of its pathway.
Identifiers like bfr:BF0287 are KEGG genes, often of other species, which seem to stand in for this genome's matching genes.

reaction | equation | compartment | EC | gene rule | PMID
Digalactosyl-diacylglycerol galactohydrolase | 2,3-Di-O-acyl-1-O-(6-O-alpha-D-galactosyl-beta-D-galactosyl)-D- glycerol + H2O <-> MGDG + alpha-D-Galactose | cytosol | 3.2.1.22 | bfr:BF0287 or bfr:BF4391 or bfr:BF0550 or bfr:BF1485 or sphn:BV902_06600 | -
D-Glyceraldehyde:Nad+ Oxidoreductase | D-Glyceraldehyde + H2O + NAD -> Glycerate + NADH + 2 H+ | cytosol | 1.2.1.3 | sld:T261_0279 | -
Phosphatidylglycerol:Membrane-Derived-Oligosaccharide-D-Glucose Glycerophosphotransferase | Diglucosyl-diacylglycerol + Phosphatidylglycerol <-> Glycerophosphoglycoglycerolipid + 1,2-Diacyl-sn-glycerol | cytosol | 2.7.8.20 | pjd:Pjdr2_5894 | -
ATP:1,2-diacylglycerol 3-phosphotransferase | 1,2-Diacyl-sn-glycerol + ATP <-> 1,2-diacyl-sn-glycerol 3-phosphate + ADP + H+ | cytosol | 2.7.1.107 | bfb:VU15_10480 or bfb:VU15_04370 or bfr:BF2165 | -
UDPglucose:1,2-diacylglycerol 3-D-glucosyltransferase | UDP-glucose + 1,2-Diacyl-sn-glycerol <-> Glcbeta1->3acyl2Gro + UDP | cytosol | 2.4.1.157, 2.4.1.336 | sli:Slin_3861 or mpz:Marpi_0366 or gob:Gobs_4704 or ocy:OSSY52_22400 | -

Subsystem: Glycerolipid metabolism